Carbon fixation pathways in prokaryotes in Listeria monocytogenes serotype 1/2a (strain 08-5578)
Subsystem of Path2Models BMID000000140320, a genome-scale metabolic model of Listeria monocytogenes serotype 1/2a (strain 08-5578). It holds 24 reactions and 45 genes.
The model assigns no subsystems; reactions are grouped by the KEGG pathway of their KEGG reaction, so a group may be only a fragment of its pathway. Arrows are two-way because the pipeline did not curate directions.

1. isocitrate hydro-lyase (cis-aconitate-forming), EC 4.2.1.3
   H2O + cis-aconitate(3-) ⇌ isocitrate(3-)  (intracellular)
   Genes: LM5578_1788

2. Isocitrate:NADP+ oxidoreductase (decarboxylating), EC 1.1.1.42
   CO(2) + 2-oxoglutarate + NADPH ⇌ NADP(+) + isocitrate(3-)  (intracellular)
   Genes: LM5578_1712

3. 3-oxopropanoate:NADP+ oxidoreductase (CoA-malonylating), EC 1.2.1.-, 1.2.1.18, 1.2.1.75
   H(+) + malonyl-CoA(5-) + NADPH ⇌ CoA + 3-oxopropanoate + NADP(+)  (intracellular)
   Genes: LM5578_0417

4. 5,10-methylenetetrahydrofolate:NADP+ oxidoreductase, EC 1.5.1.5
   (6R)-5,10-methylenetetrahydrofolate + NADP(+) ⇌ (6R)-5,10-methenyltetrahydrofolate + NADPH  (intracellular)
   Genes: LM5578_1499 or MetaCyc_GJ8G_1503_MONOMER

5. 5,10-Methenyltetrahydrofolate 5-hydrolase (decyclizing), EC 3.5.4.9, 6.3.4.3
   H2O + (6R)-5,10-methenyltetrahydrofolate ⇌ H(+) + 10-formyltetrahydrofolate(2-)  (intracellular)
   Genes: LM5578_1499 or MetaCyc_GJ8G_2108_MONOMER or MetaCyc_GJ8G_1503_MONOMER

6. Formate:tetrahydrofolate ligase (ADP-forming), EC 3.5.4.9, 6.3.4.3
   ATP + formate + (6S)-5,6,7,8-tetrahydrofolate ⇌ 10-formyltetrahydrofolate(2-) + ADP + phosphate  (intracellular)
   Genes: LM5578_2078 or LM5578_1965 or LM5578_1966 or MetaCyc_GJ8G_2108_MONOMER

7. formate:NADP+ oxidoreductase, EC 1.2.1.2, 1.2.1.43
   formate + NADP(+) ⇌ CO(2) + NADPH  (intracellular)
   Genes: LM5578_2783

8. pyruvate:ferredoxin 2-oxidoreductase (CoA-acetylating), EC 1.2.7.-, 1.2.7.1
   H(+) + CO(2) + reduced ferredoxin + acetyl-CoA(4-) ⇌ CoA + oxidized ferredoxin + pyruvate  (intracellular)
   Genes: LM5578_1135 or LM5578_1136 or LM5578_1137 or LM5578_1138 or LM5578_1511 or LM5578_1547 or LM5578_2118 or LM5578_0908

9. 2-oxoglutarate:ferredoxin oxidoreductase (decarboxylating), EC 1.2.7.3
   2 H(+) + CO(2) + 2 reduced ferredoxin + succinyl-CoA(5-) ⇌ CoA + 2 oxidized ferredoxin + 2-oxoglutarate  (intracellular)
   Genes: LM5578_1138 or LM5578_1511

10. Pyruvate:carbon-dioxide ligase (ADP-forming), EC 6.4.1.1
   pyruvate + ATP + bicarbonate ⇌ H(+) + oxaloacetate + ADP + phosphate  (intracellular)
   Genes: LM5578_1155 or MetaCyc_GJ8G_1161_MONOMER

11. (S)-malate:NAD+ oxidoreductase, EC 1.1.1.299, 1.1.1.37, 1.1.1.38
   H(+) + NADH(2-) + oxaloacetate ⇌ NAD(+) + (S)-malate  (intracellular)
   Genes: LM5578_1679 or MetaCyc_GJ8G_2868_MONOMER or MetaCyc_GJ8G_1682_MONOMER

12. (S)-malate hydro-lyase (fumarate-forming), EC 4.2.1.2
   H2O + fumarate(2-) ⇌ (S)-malate  (intracellular)
   Genes: LM5578_2428 or MetaCyc_GJ8G_2464_MONOMER

13. 5-methyltetrahydrofolate:NAD+ oxidoreductase, EC 1.5.1.20
   H(+) + NADH(2-) + (6R)-5,10-methylenetetrahydrofolate ⇌ 5-methyltetrahydrofolate(2-) + NAD(+)  (intracellular)
   Genes: MetaCyc_GJ8G_1828_MONOMER

14. acetyl-CoA:oxaloacetate C-acetyltransferase [(pro-S)-carboxymethyl-forming, ADP-phosphorylating], EC 2.3.3.8, 4.1.3.6
   CoA + citrate + ATP ⇌ acetyl-CoA(4-) + oxaloacetate + ADP + phosphate  (intracellular)
   Genes: LM5578_1713

15. Acetate:CoA ligase (AMP-forming), EC 6.2.1.1
   diphosphate(3-) + AMP + acetyl-CoA(4-) ⇌ CoA + acetate + ATP  (intracellular)
   Genes: LM5578_0140

16. ATP:acetate phosphotransferase, EC 2.7.2.1, 2.7.2.15
   acetyl phosphate(2-) + ADP ⇌ acetate + ATP  (intracellular)
   Genes: LM5578_1241 or LM5578_1727 or MetaCyc_GJ8G_1730_MONOMER

17. Acetyl-CoA:acetyl-CoA C-acetyltransferase, EC 2.3.1.16, 2.3.1.9
   CoA + acetoacetyl-CoA(4-) ⇌ 2 acetyl-CoA(4-)  (intracellular)
   Genes: LM5578_1555

18. acetyl-CoA:phosphate acetyltransferase, EC 2.3.1.8
   CoA + acetyl phosphate(2-) ⇌ acetyl-CoA(4-) + phosphate  (intracellular)
   Genes: LM5578_2305 or MetaCyc_GJ8G_2336_MONOMER

19. Acetyl-CoA:carbon-dioxide ligase (ADP-forming), EC 6.4.1.2
   H(+) + malonyl-CoA(5-) + ADP + phosphate ⇌ acetyl-CoA(4-) + ATP + bicarbonate  (intracellular)
   Genes: LM5578_1495 or LM5578_1496 or LM5578_1718 or LM5578_1719

20. ATP:pyruvate,phosphate phosphotransferase, EC 2.7.9.1
   pyruvate + ATP + phosphate ⇌ H(+) + diphosphate(3-) + AMP + phosphoenolpyruvate  (intracellular)
   Genes: LM5578_2069 or MetaCyc_GJ8G_2099_MONOMER

21. ATP:pyruvate,water phosphotransferase, EC 2.7.9.2
   H2O + pyruvate + ATP ⇌ 2 H(+) + AMP + phosphoenolpyruvate + phosphate  (intracellular)
   Genes: LM5578_0444 or LM5578_1716 or MetaCyc_GJ8G_448_MONOMER

22. citrate hydro-lyase (cis-aconitate-forming), EC 4.2.1.3, 4.2.1.4
   H2O + cis-aconitate(3-) ⇌ citrate  (intracellular)
   Genes: LM5578_1788 or MetaCyc_GJ8G_1791_MONOMER

23. Succinate:(acceptor) oxidoreductase, EC 1.3.5.1, 1.3.99.1
   H(+) + succinate(2-) + FAD ⇌ H(+) + FADH2 + fumarate(2-)  (intracellular)
   Genes: LM5578_0390

24. (S)-3-Hydroxybutanoyl-CoA hydro-lyase, EC 4.2.1.-, 4.2.1.116, 4.2.1.17, 4.2.1.55
   H2O + crotonoyl-CoA(4-) ⇌ (S)-3-hydroxybutanoyl-CoA(4-)  (intracellular)